Lipopolysaccharide biosynthesis in Marinobacter nauticus ATCC 49840
Subsystem of KBase model GCF_000284615.1, a genome-scale metabolic model of Marinobacter nauticus ATCC 49840. It holds 18 reactions and 11 genes.
The model file names no subsystems; reactions are grouped by the subsystem or pathway that their identifiers have in BiGG, VMH, KEGG or MetaCyc, so a group may be only a fragment of its pathway.

- H2O + Phosphoenolpyruvate + D-Arabinose5-phosphate -> Phosphate + 3-Deoxy-D-manno-octulosonate8-phosphate in the cytosol. phosphoenolpyruvate:D-arabinose-5-phosphate C-(1-carboxyvinyl)transferase (phosphate-hydrolysing, 2-carboxy-2-oxoethyl-forming) (EC 2.5.1.55, 4.1.2.16), encoded by kdsA.
- H2O + 3-Deoxy-D-manno-octulosonate8-phosphate -> Phosphate + KDO in the cytosol. 3-Deoxy-D-manno-octulosonate-8-phosphate 8-phosphohydrolase (EC 3.1.3.45), encoded by MARHY_RS12375.
- CTP + KDO -> PPi + H+ + CMP-KDO in the cytosol. CTP:3-deoxy-D-manno-octulosonate cytidylyltransferase (EC 2.7.7.38), encoded by kdsB.
- CMP-KDO + Lipid IV(A) -> CMP + H+ + KDO-lipid IV(A) in the cytosol. CMP-3-deoxy-D-manno-oct-2-ulosonate:lipid IVA 3-deoxy-D-manno-oct-2-ulosonate transferase (EC 2.4.99.12), no gene assigned.
- CMP-KDO + KDO-lipid IV(A) -> CMP + H+ + kdo2-lipid iva in the cytosol. CMP-3-deoxy-D-manno-oct-2-ulosonate:(KDO)-lipid IVA 3-deoxy-D-manno-oct-2-ulosonate transferase (EC 2.4.99.13), no gene assigned.
- kdo2-lipid iva + Dodecanoyl-ACP -> Lauroyl-KDO2-lipid IV(A) + ACP in the cytosol. Endotoxin Synthesis (lauroyl transferase) (EC 2.3.1.-, 2.3.1.241), encoded by lpxL and MARHY_RS03185.
- Lauroyl-KDO2-lipid IV(A) + Myristoyl-ACP -> kdo2-lipid a + ACP in the cytosol. Endotoxin Synthesis (myristoyl transferase) (EC 2.3.1.-), no gene assigned.
- UDP-N-acetylglucosamine + H+ + HMA -> UDP-3-O-(beta-hydroxymyristoyl)-N-acetylglucosamine + ACP in the cytosol. (R)-3-Hydroxytetradecanoly-[acyl-carrier-protein]:UDP-N-acetyl-glucosamine 3-O-(3-hydroxytetradecanoyl)transferase (EC 2.3.1.129), encoded by lpxA.
- H2O + UDP-3-O-(beta-hydroxymyristoyl)-N-acetylglucosamine <-> Acetate + UDP-3-O-(beta-hydroxymyristoyl)-D-glucosamine in the cytosol. UDP-3-O-[(3R)-3-hydroxymyristoyl]-N-acetylglucosamine amidohydrolase (EC 3.5.1.108), encoded by lpxC.
- UDP-3-O-(beta-hydroxymyristoyl)-D-glucosamine + HMA -> UDP-2,3-bis(3-hydroxytetradecanoyl)glucosamine + ACP in the cytosol. (3R)-3-hydroxymyristoyl-[acyl-carrier protein]:UDP-3-O-[(3R)-3-hydroxymyristoyl]-alpha-D-glucosamine N-acetyltransferase (EC 2.3.1.191), encoded by lpxD.
- UDP-2,3-bis(3-hydroxytetradecanoyl)glucosamine + Lipid X <-> UDP + Lipid A disaccharide in the cytosol. UDP-2,3-bis(3-hydroxytetradecanoyl)glucosamine:2,3-bis-(3-hydroxytetradecanoyl)-alpha-D-glucosaminyl-1-phosphate 2,3-bis(3-hydroxytetradecanoyl)-glucosaminyltransferase (EC 2.4.1.182), encoded by lpxB.
- ATP + Lipid A disaccharide <-> ADP + H+ + Lipid IV(A) in the cytosol. ATP:2,3,2',3'-tetrakis(3-hydroxytetradecanoyl)-D-glucosaminyl-beta-D-1,6-glucosaminyl-alpha-phosphate 4-O'-phosphotransferase (EC 2.7.1.130), encoded by lpxK.
- H2O + UDP-2,3-bis(3-hydroxytetradecanoyl)glucosamine -> 2 H+ + UMP + Lipid X in the cytosol. UDP-2,3-bis[(3R)-3-hydroxymyristoyl]-alpha-D-glucosamine 2,3-bis[(3R)-3-hydroxymyristoyl]-beta-D-glucosaminyl 1-phosphate phosphohydrolase (EC 3.6.1.54), encoded by lpxH.
- Sedoheptulose7-phosphate -> D-Glycero-D-manno-heptose7-phosphate in the cytosol. D-glycero-beta-D-manno-heptose-7-phosphate aldose-ketose-isomerase (EC 5.3.1.28), no gene assigned.
- ATP + D-Glycero-D-manno-heptose7-phosphate -> ADP + H+ + D-Glycero-D-manno-heptose1-7-bisphosphate in the cytosol. ATP:D-glycero-beta-D-manno-heptose 7-phosphate 1-phosphotransferase (EC 2.7.1.167), no gene assigned.
- H2O + D-Glycero-D-manno-heptose1-7-bisphosphate -> Phosphate + D-Glycero-D-manno-heptose1-phosphate in the cytosol. D-glycero-beta-D-manno-heptose 1,7-bisphosphate 7-phosphohydrolase (EC 3.1.3.82), no gene assigned.
- ATP + D-Glycero-D-manno-heptose1-phosphate -> PPi + ADP-D-glycero-D-manno-heptose in the cytosol. ATP:D-glycero-beta-D-manno-heptose 1-phosphate adenylyltransferase (EC 2.7.7.70), no gene assigned.
- ADP-D-glycero-D-manno-heptose -> ADP-L-glycero-D-manno-heptose in the cytosol. ADP-D-glycero-D-manno-heptose 6-epimerase (EC 5.1.3.20), no gene assigned.

Genes: lpxK, kdsA, MARHY_RS12375, lpxB, lpxD, lpxC, kdsB, lpxL, MARHY_RS03185, lpxA, lpxH